Pyruvate metabolism in Escherichia coli TW10509
Subsystem of AGORA2 Escherichia coli TW10509, a genome-scale metabolic model of Escherichia coli TW10509, version 2.01. It holds 24 reactions and 35 genes.

- Acetaldehyde + CoA + NAD+ ⇌ Acetyl-CoA + H+ + NADH in the cytosol. acetaldehyde dehydrogenase (acetylating) (EC 1.2.1.10), encoded by ERFG_RS13785 or ERFG_RS20115.
- Acetyl-CoA + Carboxybiotin-carboxyl-carrier protein → Holocarboxylase (biotin covalent bound to Lys residue of apoC) + Malonyl-CoA in the cytosol. Acetyl-CoA:carbon-dioxide ligase (ADP-forming) (EC 6.4.1.2), encoded by ERFG_RS08470 and ERFG_RS19520.
- Acetyl-CoA + CO2 + Reduced ferredoxin ⇌ CoA + Oxidized ferredoxin + H+ + Pyruvate in the cytosol. Pyruvate-flavodoxin oxidoreductase (EC 1.2.7.-) (EC 1.2.7.1), encoded by ERFG_RS14865.
- D-lactate + NAD+ ⇌ H+ + NADH + Pyruvate in the cytosol. D-Lactate Dehydrogenase (EC 1.1.1.28), encoded by ERFG_RS18575 or ERFG_RS14875.
- CoA + Pyruvate → Acetyl-CoA + Formate in the cytosol. pyruvate formate lyase (EC 2.3.1.54), encoded by (ERFG_RS23670 or ERFG_RS11890 or ERFG_RS00785 or ERFG_RS12290) or (ERFG_RS12285 or ERFG_RS11895 or ERFG_RS00780).
- Acetyl-CoA + phosphate ⇌ Acetyl phosphate + CoA in the cytosol. phosphotransacetylase (EC 2.3.1.8), encoded by ERFG_RS19425.
- Acetate + ATP ⇌ Acetyl phosphate + ADP in the cytosol. acetate kinase (EC 2.7.2.1), encoded by ERFG_RS19420 or ERFG_RS23675.
- Acetyl phosphate + H2O → Acetate + H+ + phosphate in the cytosol. acylphosphatase (2) (EC 3.6.1.7), encoded by ERFG_RS12565.
- Formate + H+ → CO2 + Hydrogen in the cytosol. Formate-hydrogen lyase (EC 1.2.1.2, 1.12.1.2), no gene assigned.
- H2O + Pyruvate + Ubiquinone-8 → Acetate + CO2 + Ubiquinol-8 in the cytosol. pyruvate oxidase (EC 1.2.2.2), encoded by ERFG_RS12135.
- CO2 + NADH + Succinyl-CoA → 2-Oxoglutarate + CoA + NAD+ in the cytosol. 2-Oxogluterate synthase (EC 1.2.4.2, 1.8.1.4, 2.3.1.61), encoded by ERFG_RS11110 or ERFG_RS11115.
- D-Glyceraldehyde + H+ + NADH ⇌ Glycerol + NAD+ in the cytosol. alcohol dehydrogenase (glycerol) (EC 1.1.1.1), encoded by ERFG_RS15230 or ERFG_RS13785 or ERFG_RS09255 or ERFG_RS06925 or ERFG_RS04755.
- H2O + (S)-lactaldehyde + NAD+ → 2 H+ + L-lactate + NADH in the cytosol. Lactaldehyde Dehydrogenase (EC 1.2.1.22), encoded by ERFG_RS04750 or ERFG_RS14945.
- 2 Ferricytochrome c + L-lactate → 2 Ferrocytochrome C + 2 H+ + Pyruvate in the cytosol. L-Lactate dehydrogenase, irreversible, encoded by ERFG_RS04845.
- L-lactate + Ubiquinone-8 → Pyruvate + Ubiquinol-8 in the cytosol. L-Lactate dehydrogenase (ubiquinone) (EC 1.1.2.3), encoded by ERFG_RS04845.
- L-lactate + Menaquinone 8 → Menaquinol 8 + Pyruvate in the cytosol. L-Lactate dehydrogenase (menaquinone) (EC 1.1.2.3), encoded by ERFG_RS04845.
- L-malate + NADP+ → CO2 + NADPH + Pyruvate in the cytosol. Malic Enzyme (NADP) (EC 1.1.1.40), encoded by ERFG_RS20155.
- H+ + Oxaloacetate + phosphate ⇌ CO2 + H2O + Phosphoenolpyruvate in the cytosol. phosphoenolpyruvate carboxylase, reversible (EC 4.1.1.31), encoded by ERFG_RS00760.
- glycerone + Phosphoenolpyruvate → Dihydroxyacetone phosphate + Pyruvate in the cytosol. Dihydroxyacetone phosphotransferase (EC 2.7.1.121), encoded by ERFG_RS13580 or ERFG_RS13580 or ERFG_RS13580 or ERFG_RS13585 or ERFG_RS13580.
- Dihydroxyacetone phosphate → methylglyoxal + phosphate in the cytosol. Methylglyoxal Synthase (EC 4.2.3.3), encoded by ERFG_RS12540.
- Reduced glutathione + methylglyoxal → (R)-S-lactoylglutathionate(1-) in the cytosol. Lactoylglutathione Lyase (EC 4.4.1.5), encoded by ERFG_RS15960.
- H2O + (R)-S-lactoylglutathionate(1-) → Reduced glutathione + H+ + D-lactate in the cytosol. Hydroxyacylglutathione Hydrolase (EC 3.1.2.6), encoded by ERFG_RS08590.
- 2 Ferricytochrome c + D-lactate → 2 Ferrocytochrome C + 2 H+ + Pyruvate in the cytosol. D-Lactate dehydrogenase irreversible (EC 1.1.2.4, 1.1.2.5), encoded by ERFG_RS18575 or ERFG_RS14875.
- D-lactate + Ubiquinone-8 → Pyruvate + Ubiquinol-8 in the cytosol. D-lactate dehydrogenase (EC 1.1.2.4), encoded by ERFG_RS14875 or ERFG_RS18575.

Genes: ERFG_RS13785, ERFG_RS20115, ERFG_RS08470, ERFG_RS19520, ERFG_RS19420, ERFG_RS23675, ERFG_RS12565, ERFG_RS11110, ERFG_RS11115, ERFG_RS15230, ERFG_RS09255, ERFG_RS06925, ERFG_RS04755, ERFG_RS13580, ERFG_RS13585, ERFG_RS18575, ERFG_RS14875, ERFG_RS08590, ERFG_RS04750, ERFG_RS14945, ERFG_RS15960, ERFG_RS04845, ERFG_RS20155, ERFG_RS12540, ERFG_RS23670, ERFG_RS11890, ERFG_RS00785, ERFG_RS12290, ERFG_RS12285, ERFG_RS11895, ERFG_RS00780, ERFG_RS14865, ERFG_RS12135, ERFG_RS00760, ERFG_RS19425